Pentose and glucuronate interconversions in Escherichia coli H120
Subsystem of AGORA2 Escherichia coli H120, a genome-scale metabolic model of Escherichia coli H120, version 2.01. It holds 33 reactions and 49 genes.

reaction | equation | compartment | EC | gene rule | PMID
2-dehydro-3-deoxy-D-pentonate aldolase | 2-Dehydro-3-deoxy-L-pentonate <=> glycolaldehyde + Pyruvate | cytosol | - | WP_001198699.1 | -
2-Dehydro-3-deoxy-D-fuconate glycolaldehyde | 2-Dehydro-3-deoxy-D-fuconate <=> (R)-lactaldehyde + Pyruvate | cytosol | - | WP_001198699.1 | -
lacaldehyde reductase (R-propane-1,2-diol forming) | proton + (R)-lactaldehyde + Nicotinamide adenine dinucleotide - reduced <=> (R)-propane-1,2-diol + Nicotinamide adenine dinucleotide | cytosol | 1.1.1.77 | WP_000013588.1 or EREG_RS13725 | -
Lacaldehyde reductase (R-propane-1,2-diol forming), NADPH | proton + (R)-lactaldehyde + Nicotinamide adenine dinucleotide phosphate - reduced <=> (R)-propane-1,2-diol + Nicotinamide adenine dinucleotide phosphate | cytosol | 1.1.1.21 | WP_001058807.1 | -
arabinose-5-phosphate isomerase | D-ribulose 5-phosphate(2-) <=> D-Arabinose 5-phosphate | cytosol | 5.3.1.13 | EREG_RS15760 or EREG_RS13955 | -
ATP:D-arabinose 5-phosphotransferase | D-Arabinose + ATP <=> ADP + D-Arabinose 5-phosphate + proton | cytosol | - | EREG_RS02905 | -
L-Arabitol:NAD+ 1-oxidoreductase | L-arabinitol + Nicotinamide adenine dinucleotide <=> L-arabinose + proton + Nicotinamide adenine dinucleotide - reduced | cytosol | - | WP_001058807.1 | -
L-arabinitol:NADP oxidoreductase | L-arabinitol + Nicotinamide adenine dinucleotide phosphate <=> L-arabinose + proton + Nicotinamide adenine dinucleotide phosphate - reduced | cytosol | 1.1.1.21 | WP_001058807.1 | -
L-arabinose isomerase | L-arabinose <=> L-Ribulose | cytosol | 5.3.1.4 | (WP_000151762.1 or EREG_RS10335) or (EREG_RS20690 or WP_001170683.1 or EREG_RS22750) | -
altronate hydrolase | D-Altronate => 2-Dehydro-3-deoxy-D-gluconate + Water | cytosol | 4.2.1.7 | EREG_RS15230 or WP_001199376.1 | -
2-dehydro-3-deoxygluconokinase | 2-Dehydro-3-deoxy-D-gluconate + ATP => 2-Dehydro-3-deoxy-D-gluconate 6-phosphate + ADP + proton | cytosol | 2.7.1.178, 2.7.1.45 | EREG_RS04580 | -
2-deoxy-D-gluconate 3-dehydrogenase | 2-Dehydro-3-deoxy-D-gluconate + Nicotinamide adenine dinucleotide <=> 2,5-Diketo-3-deoxy-D-gluconate + proton + Nicotinamide adenine dinucleotide - reduced | cytosol | - | EREG_RS13950 or WP_000603518.1 | -
ATP:D-glucuronate 1-phosphotransferase | ATP + D-glucuronate <=> 1-Phospho-alpha-D-glucuronate + ADP | cytosol | - | EREG_RS13735 or WP_000551481.1 | -
2-deoxy-D-gluconate 3-dehydrogenase | 2-Deoxy-D-gluconate + Nicotinamide adenine dinucleotide <=> 3-Dehydro-2-deoxy-D-gluconate + proton + Nicotinamide adenine dinucleotide - reduced | cytosol | - | EREG_RS13950 or WP_000603518.1 | -
D ribose aldose ketose isomerase | D-ribose <=> D-ribulose | cytosol | - | EREG_RS18970 | -
L-Galactono-1,4-lactone:oxygen 3-oxidoreductase | L-Galactono-1,4-lactone + O2 <=> L-ascorbate + Hydrogen peroxide + proton | cytosol | - | WP_000853970.1 | -
D-Galactono-1,4-lactone hydroxyacylhydrolase | gamma-D-Galactonolactone + Water <=> D-Galactonate + proton | cytosol | - | WP_000635545.1 | -
ATP:D-galacturonate 1-phosphotransferase | ATP + D-Galacturonate <=> ADP + D-Galacturonate 1-phosphate | cytosol | - | WP_001295424.1 | -
glucuronate isomerase (D-glucuronate) | D-glucuronate <=> D-Fructuronate | cytosol | 5.3.1.12 | WP_000187441.1 or EREG_RS15235 | -
Mannonate oxidoreductase | D-Mannonate + Nicotinamide adenine dinucleotide <=> D-Fructuronate + proton + Nicotinamide adenine dinucleotide - reduced | cytosol | 1.1.1.57 | (EREG_RS11000 or EREG_RS20260 or WP_000527797.1 or WP_000848214.1) or WP_000208183.1 | -
glucuronate isomerase (D-galacturonate) | D-Galacturonate <=> D-Tagaturonate | cytosol | 5.3.1.12 | WP_000187441.1 or EREG_RS15235 | -
tagaturonate reductase | D-Altronate + Nicotinamide adenine dinucleotide <=> proton + Nicotinamide adenine dinucleotide - reduced + D-Tagaturonate | cytosol | 1.1.1.58 | WP_000854624.1 or EREG_RS20125 | -
3-keto-L-gulonate 6-phosphate decarboxylase | 3-keto-L-gulonate-6-phosphate + proton => Carbon dioxide + L-Xylulose 5-phosphate | cytosol | 4.1.1.85 | EREG_RS11715 | -
L-ribulose-5-phosphate 3-epimerase | L-Ribulose 5-phosphate <=> L-Xylulose 5-phosphate | cytosol | 5.1.3.22, 5.-.-.- | 656383.3.4188_38.peg | -
D-mannonate hydrolyase | D-Mannonate => 2-Dehydro-3-deoxy-D-gluconate + Water | cytosol | 4.2.1.8 | EREG_RS11005 or WP_000438591.1 | -
ATP:D-ribulose-5-phosphate 1-phosphotransferase | ATP + D-ribulose 5-phosphate(2-) <=> ADP + proton + D-Ribulose 1,5-bisphosphate | cytosol | 2.7.1.19 | WP_001274680.1 or EREG_RS10665 | -
L-ribulose-phosphate 4-epimerase | L-Ribulose 5-phosphate <=> D-xylulose 5-phosphate(2-) | cytosol | 5.1.3.4 | WP_000888668.1 or EREG_RS10340 | -
Rhamnulokinase | ATP + L-xylulose <=> ADP + proton + L-Xylulose 1-phosphate | cytosol | 2.7.1.5 | WP_000144052.1 or EREG_RS01160 | -
UDP-glucose 4,6-hydro-lyase (UDP-4-dehydro-6-deoxy-D-glucose-forming) | UDPglucose <=> Water + UDP-4-dehydro-6-deoxy-D-glucose | cytosol | - | EREG_RS11005 or WP_000438591.1 | -
UDPglucoseNAD+ oxidoreductase | Water + 2 Nicotinamide adenine dinucleotide + UDPglucose <=> 3 proton + 2 Nicotinamide adenine dinucleotide - reduced + UDP-D-glucuronate | cytosol | 1.1.1.22 | WP_000704805.1 or EREG_RS22655 | -
xylose isomerase | aldehydo-D-xylose <=> D-xylulose | cytosol | 5.3.1.5 | (WP_001149592.1 or EREG_RS04775) or (EREG_RS12535 or WP_000790009.1) | -
3-Dehydro-L-gulonate:NAD+ 2-oxidoreductase | 3-dehydro-L-gulonate + Nicotinamide adenine dinucleotide phosphate <=> (4R,5S)-4,5,6-trihydroxy-2,3-dioxohexanoate + proton + Nicotinamide adenine dinucleotide phosphate - reduced | cytosol | 1.1.1.130 | EREG_RS04825 or EREG_RS04825 | -
2,3 dioxo-L-gulonate reductase | (4R,5S)-4,5,6-trihydroxy-2,3-dioxohexanoate + proton + Nicotinamide adenine dinucleotide - reduced => 3-dehydro-L-gulonate + Nicotinamide adenine dinucleotide | cytosol | 1.1.1.- | EREG_RS04825 or EREG_RS04825 | -